Transport in Bartonella grahamii as4aup
Subsystem of KBase model GCF_000022725.1, a genome-scale metabolic model of Bartonella grahamii as4aup. It holds 46 reactions and 25 genes.
The model file names no subsystems; reactions are grouped by the subsystem or pathway that their identifiers have in BiGG, VMH, KEGG or MetaCyc, so a group may be only a fragment of its pathway.

1. L-methionine R-oxide transport via ABC system (rxn05614_c0)
   H2O [cytosol] + ATP [cytosol] + L-methionine R-oxide [extracellular space] → ADP [cytosol] + Phosphate [cytosol] + H+ [cytosol] + L-methionine R-oxide [cytosol]
   Genes: BGR_RS07690 and BGR_RS07680

2. Lead (Pb+2) ABC transporter (rxn10344_c0)
   H2O [cytosol] + ATP [cytosol] + Pb [cytosol] → ADP [cytosol] + Phosphate [cytosol] + H+ [cytosol] + Pb [extracellular space]
   Genes: BGR_RS10070

3. glycine transport in/out via proton symport (rxn05582_c0), EC 2.A.3.1.-
   Glycine [extracellular space] + H+ [extracellular space] ⇌ Glycine [cytosol] + H+ [cytosol]
   Genes: BGR_RS06520 and BGR_RS06515

4. oligopeptide-transporting ATPase (rxn05542_c0), EC 3.6.3.23, 3.A.1.5.-
   H2O [cytosol] + ATP [cytosol] + L-alanylglycine [extracellular space] → ADP [cytosol] + Phosphate [cytosol] + H+ [cytosol] + L-alanylglycine [cytosol]
   Genes: BGR_RS04045

5. Dipeptide transport via ABC system (ala-thr) (rxn05545_c0), EC 3.A.1.5.-
   H2O [cytosol] + ATP [cytosol] + ala-L-Thr-L [extracellular space] → ADP [cytosol] + Phosphate [cytosol] + H+ [cytosol] + ala-L-Thr-L [cytosol]
   Genes: BGR_RS04045

6. Dipeptide transport via ABC system (ala-glu) (rxn05541_c0), EC 3.A.1.5.-
   H2O [cytosol] + ATP [cytosol] + ala-L-glu-L [extracellular space] → ADP [cytosol] + Phosphate [cytosol] + H+ [cytosol] + ala-L-glu-L [cytosol]
   Genes: BGR_RS04045

7. salicin transport via PEP:Pyr PTS (rxn05647_c0)
   Phosphoenolpyruvate [cytosol] + Salicin [extracellular space] ⇌ Pyruvate [cytosol] + Salicin-6P [cytosol]
   Genes: BGR_RS00685

8. oligopeptide-transporting ATPase (rxn05539_c0), EC 3.6.3.23, 3.A.1.5.-
   H2O [cytosol] + ATP [cytosol] + Cys-Gly [extracellular space] → ADP [cytosol] + Phosphate [cytosol] + H+ [cytosol] + Cys-Gly [cytosol]
   Genes: BGR_RS04045

9. oligopeptide-transporting ATPase (rxn05535_c0), EC 3.6.3.23, 3.A.1.5.-
   H2O [cytosol] + ATP [cytosol] + Gly-Met [extracellular space] → ADP [cytosol] + Phosphate [cytosol] + H+ [cytosol] + Gly-Met [cytosol]
   Genes: BGR_RS04045

10. cytochrome oxidase bo3 (ubiquinol-8: 2.5 protons) (rxn10113_c0)
   0.5 O2 [cytosol] + 2.5 H+ [cytosol] + Ubiquinol-8 [cytosol] → H2O [cytosol] + 2.5 H+ [extracellular space] + Ubiquinone-8 [cytosol]
   Genes: BGR_RS00585 or BGR_RS00595 or BGR_RS00600 or BGR_RS00590 or BGR_RS09405 or (BGR_RS02545 and BGR_RS02540)

11. oligopeptide-transporting ATPase (rxn05533_c0), EC 3.6.3.23, 3.A.1.5.-
   H2O [cytosol] + ATP [cytosol] + ala-L-asp-L [extracellular space] → ADP [cytosol] + Phosphate [cytosol] + H+ [cytosol] + ala-L-asp-L [cytosol]
   Genes: BGR_RS04045

12. Gly-Phe ABC transporters (rxn12850_c0), EC 3.A.1.5.-
   H2O [cytosol] + ATP [cytosol] + Gly-Phe [extracellular space] → ADP [cytosol] + Phosphate [cytosol] + H+ [cytosol] + Gly-Phe [cytosol]
   Genes: BGR_RS04045

13. D-serine transport via proton symport (rxn05649_c0), EC 2.A.3.1.-
   H+ [extracellular space] + D-Serine [extracellular space] ⇌ H+ [cytosol] + D-Serine [cytosol]
   Genes: BGR_RS06520 and BGR_RS06515

14. SERt2 (rxn05307_c0), EC 2.A.42.-.-
   L-Serine [extracellular space] + H+ [extracellular space] ⇌ L-Serine [cytosol] + H+ [cytosol]
   Genes: BGR_RS06520 and BGR_RS06515

15. Gly-Cys ABC transporters (rxn12848_c0), EC 3.A.1.5.-
   H2O [cytosol] + ATP [cytosol] + Gly-Cys [extracellular space] → ADP [cytosol] + Phosphate [cytosol] + H+ [cytosol] + Gly-Cys [cytosol]
   Genes: BGR_RS04045

16. oligopeptide-transporting ATPase (rxn05547_c0), EC 3.6.3.23, 3.A.1.5.-
   H2O [cytosol] + ATP [cytosol] + Gly-Gln [extracellular space] → ADP [cytosol] + Phosphate [cytosol] + H+ [cytosol] + Gly-Gln [cytosol]
   Genes: BGR_RS04045

17. D-alanine transport via proton symport (rxn05494_c0), EC 2.A.3.1.-
   H+ [extracellular space] + D-Alanine [extracellular space] ⇌ H+ [cytosol] + D-Alanine [cytosol]
   Genes: (BGR_RS06520 and BGR_RS06515) or (BGR_RS06520 and BGR_RS06515)

18. Mg2+-importing ATPase (rxn10571_c0), EC 3.6.3.2, 7.2.2.m
   H2O [cytosol] + ATP [cytosol] + Mg [extracellular space] → ADP [cytosol] + Phosphate [cytosol] + H+ [cytosol] + Mg [cytosol]

19. L-tryptophan transport in via proton symport (rxn05663_c0), EC 2.A.3.1.-
   L-Tryptophan [extracellular space] + H+ [extracellular space] ⇌ L-Tryptophan [cytosol] + H+ [cytosol]
   Genes: BGR_RS01440

20. Gly-Try ABC transporters (rxn12851_c0), EC 3.A.1.5.-
   H2O [cytosol] + ATP [cytosol] + Gly-Tyr [extracellular space] → ADP [cytosol] + Phosphate [cytosol] + H+ [cytosol] + Gly-Tyr [cytosol]
   Genes: BGR_RS04045

21. Proton sodium antiport (rxn05209_c0)
   H+ [cytosol] + Na+ [extracellular space] ⇌ H+ [extracellular space] + Na+ [cytosol]
   Genes: BGR_RS02100

22. L-methionine S-oxide transport via ABC system (rxn05613_c0)
   H2O [cytosol] + ATP [cytosol] + L-Methionine S-oxide [extracellular space] → ADP [cytosol] + Phosphate [cytosol] + H+ [cytosol] + L-Methionine S-oxide [cytosol]
   Genes: BGR_RS07690 and BGR_RS07680

23. Transport of a-ketoglutarate, extracellular (rxn05493_c0), EC 2.A.1.6.-
   2-Oxoglutarate [extracellular space] + H+ [extracellular space] ⇌ 2-Oxoglutarate [cytosol] + H+ [cytosol]
   Genes: BGR_RS06590 and BGR_RS06595 and BGR_RS06600

24. oligopeptide-transporting ATPase (rxn05544_c0), EC 3.6.3.23, 3.A.1.5.-
   H2O [cytosol] + ATP [cytosol] + Ala-Leu [extracellular space] → ADP [cytosol] + Phosphate [cytosol] + H+ [cytosol] + Ala-Leu [cytosol]
   Genes: BGR_RS04045

25. oligopeptide-transporting ATPase (rxn05537_c0), EC 3.6.3.23
   H2O [cytosol] + ATP [cytosol] + gly-asp-L [extracellular space] → ADP [cytosol] + Phosphate [cytosol] + H+ [cytosol] + gly-asp-L [cytosol]
   Genes: BGR_RS04045

26. Dipeptide transport via ABC system (gly-pro-L) (rxn05538_c0), EC 3.A.1.5.-
   H2O [cytosol] + ATP [cytosol] + gly-pro-L [extracellular space] → ADP [cytosol] + Phosphate [cytosol] + H+ [cytosol] + gly-pro-L [cytosol]
   Genes: BGR_RS04045

27. Gly-Leu ABC transporters (rxn12849_c0), EC 3.A.1.5.-
   H2O [cytosol] + ATP [cytosol] + Gly-Leu [extracellular space] → ADP [cytosol] + Phosphate [cytosol] + H+ [cytosol] + Gly-Leu [cytosol]
   Genes: BGR_RS04045

28. TYRt6 (rxn05301_c0), EC 2.A.3.1.-
   H+ [extracellular space] + L-Tyrosine [extracellular space] ⇌ H+ [cytosol] + L-Tyrosine [cytosol]
   Genes: BGR_RS01440

29. Biotin ABC transporter (rxn05223_c0)
   H2O [cytosol] + ATP [cytosol] + BIOT [extracellular space] → ADP [cytosol] + Phosphate [cytosol] + H+ [cytosol] + BIOT [cytosol]
   Genes: BGR_RS01460 and BGR_RS01455

30. ABC-type manganese permease complex (rxn05149_c0), EC 3.6.3.35, 3.A.1.15.-, 7.2.2.c
   H2O [cytosol] + ATP [cytosol] + Mn2+ [extracellular space] → ADP [cytosol] + Phosphate [cytosol] + Mn2+ [cytosol] + H+ [cytosol]
   Genes: BGR_RS00425 and BGR_RS00430 and BGR_RS00420 and BGR_RS00435

31. O2 transport via diffusion (rxn05468_c0)
   O2 [extracellular space] ⇌ O2 [cytosol]

32. Dipeptide transport via ABC system (gly-glu) (rxn05534_c0)
   H2O [cytosol] + ATP [cytosol] + gly-glu-L [extracellular space] → ADP [cytosol] + Phosphate [cytosol] + H+ [cytosol] + gly-glu-L [cytosol]
   Genes: BGR_RS04045

33. oligopeptide-transporting ATPase (rxn05540_c0), EC 3.6.3.23, 3.A.1.5.-
   H2O [cytosol] + ATP [cytosol] + Ala-Gln [extracellular space] → ADP [cytosol] + Phosphate [cytosol] + H+ [cytosol] + Ala-Gln [cytosol]
   Genes: BGR_RS04045

34. Dipeptide transport via ABC system (met-ala) (rxn05536_c0), EC 3.A.1.5.-
   H2O [cytosol] + ATP [cytosol] + met-L-ala-L [extracellular space] → ADP [cytosol] + Phosphate [cytosol] + H+ [cytosol] + met-L-ala-L [cytosol]
   Genes: BGR_RS04045

35. Dipeptide transport via ABC system (gly-asn) (rxn05546_c0), EC 3.A.1.5.-
   H2O [cytosol] + ATP [cytosol] + gly-asn-L [extracellular space] → ADP [cytosol] + Phosphate [cytosol] + H+ [cytosol] + gly-asn-L [cytosol]
   Genes: BGR_RS04045

36. oligopeptide-transporting ATPase (rxn05543_c0), EC 3.6.3.23, 3.A.1.5.-
   H2O [cytosol] + ATP [cytosol] + Ala-His [extracellular space] → ADP [cytosol] + Phosphate [cytosol] + H+ [cytosol] + Ala-His [cytosol]
   Genes: BGR_RS04045

37. PHEt6 (rxn05306_c0), EC 2.A.3.1.-
   L-Phenylalanine [extracellular space] + H+ [extracellular space] ⇌ L-Phenylalanine [cytosol] + H+ [cytosol]
   Genes: BGR_RS01440

38. CO2 transporter via diffusion (rxn05467_c0)
   CO2 [extracellular space] ⇌ CO2 [cytosol]

39. Ammonia transport via diffusion (rxn05466_c0)
   NH3 [extracellular space] → NH3 [cytosol]

40. chlorideion transport out via diffusion (rxn10473_c0)
   Cl- [extracellular space] → Cl- [cytosol]

41. cobalt transport in/out via permease (no H+) (rxn10474_c0)
   Co2+ [extracellular space] → Co2+ [cytosol]

42. Glycoaldehydye reversible transport (rxn09680_c0)
   Glycolaldehyde [cytosol] → Glycolaldehyde [extracellular space]

43. transport of 4-hydroxybenzyl alcohol [extraorganism-cytosol](passive) (rxn12376_c0)
   4-Hydroxy-benzylalcohol [cytosol] → 4-Hydroxy-benzylalcohol [extracellular space]

44. sulfate transport in via proton symport (rxn05651_c0), EC 2.A.53.-.-
   Sulfate [extracellular space] + H+ [extracellular space] → Sulfate [cytosol] + H+ [cytosol]

45. Copper transport via ABC system (rxn10481_c0)
   H2O [cytosol] + ATP [cytosol] + Cu2+ [extracellular space] → ADP [cytosol] + Phosphate [cytosol] + Cu2+ [cytosol] + H+ [cytosol]
   Genes: BGR_RS10070

46. Copper-transporting ATPase (rxn05528_c0), EC 3.6.3.-, 3.6.3.4, 3.A.3.-.-
   H2O [cytosol] + ATP [cytosol] + Cu2+ [cytosol] → ADP [cytosol] + Phosphate [cytosol] + Cu2+ [extracellular space] + H+ [cytosol]
   Genes: BGR_RS10070